Alternate Carbon Metabolism in an organism or community that the file does not name
Subsystem of NP_bin_27_pep (JianfengLiu1/Biohydrogen_GEMs_iMeta), a genome-scale metabolic model of an organism or community that the file does not name. It holds 25 reactions and 12 genes.
The model file names no subsystems; reactions are grouped by the subsystem or pathway that their identifiers have in BiGG, VMH, KEGG or MetaCyc, so a group may be only a fragment of its pathway.

1. 1,3-propanediol dehydrogenase (13PPDH2)
   3-Hydroxypropanal + H+ + NADPH <-> 1,3-Propanediol + NADP+  (cytosol)

2. Adenosine hydrolase (ADNUC), EC 3.2.2.1, 3.2.2.7, 3.2.2.8
   Adenosine + H2O -> Adenine + D-Ribose  (cytosol)

3. Ribokinase (RBK), EC 2.7.1.15
   ATP + D-Ribose -> ADP + H+ + Alpha-D-Ribose 5-phosphate  (cytosol)
   Genes: NP_bin_27_GM000408

4. Alcohol dehydrogenase (methanol) (ALCD1), EC 1.1.1.244
   Methanol + NAD+ <-> Formaldehyde + H+ + NADH  (cytosol)
   Genes: NP_bin_27_GM001175 or NP_bin_27_GM001722

5. Alcohol dehydrogenase (glycerol) (ALCD19), EC 1.1.1.21, 1.1.1.72
   D-Glyceraldehyde + H+ + NADH <-> Glycerol + NAD+  (cytosol)
   Genes: NP_bin_27_GM001175

6. Alcohol dehydrogenase (butanol) (ALCD4), EC 1.1.1.-
   Butanol + NAD+ <-> Butanal + H+ + NADH  (cytosol)
   Genes: NP_bin_27_GM001175

7. Fructose-1-phosphate kinase (FRUK), EC 2.7.1.56
   ATP + D-Fructose 1-phosphate -> ADP + D-Fructose 1,6-bisphosphate + H+  (cytosol)

8. Galactokinase (GALKr), EC 2.7.1.6
   ATP + D-Galactose <-> ADP + Alpha-D-Galactose 1-phosphate + H+  (cytosol)

9. Phosphofructokinase (PFK_2), EC 2.7.1.11, 2.7.1.144, 2.7.1.56
   ATP + D-Tagatose 6-phosphate -> ADP + H+ + D-Tagatose 1,6-biphosphate  (cytosol)
   Genes: NP_bin_27_GM000448

10. Tagatose-bisphosphate aldolase (TGBPA), EC 4.1.2.40
   D-Tagatose 1,6-biphosphate <-> Dihydroxyacetone phosphate + Glyceraldehyde 3-phosphate  (cytosol)

11. Phosphomannomutase (PMANM), EC 5.4.2.8
   D-Mannose 1-phosphate <-> D-Mannose 6-phosphate  (cytosol)
   Genes: NP_bin_27_GM000859

12. Taurine dioxygenase (TAUDO), EC 1.14.11.17
   2-Oxoglutarate + O2 + Taurine -> Aminoacetaldehyde + CO2 + H+ + Sulfite + Succinate  (cytosol)

13. 3-oxoacid CoA-transferase (Succinyl-CoA: 3-methylbutanoate) (OCOAT2r)
   3-Methylbutanoic acid + Succinyl-CoA <-> Isovaleryl-CoA + Succinate  (cytosol)

14. Propanoyl-CoA: succinate CoA-transferase (PPCSCT), EC 2.8.3.1
   Propanoyl-CoA + Succinate -> Propionate (n-C3:0) + Succinyl-CoA  (cytosol)

15. UDPglucose 4-epimerase (UDPG4E), EC 5.1.3.2
   UDPglucose <-> UDPgalactose  (cytosol)
   Genes: NP_bin_27_GM000673 or NP_bin_27_GM000798 or NP_bin_27_GM001671 or NP_bin_27_GM001806 or NP_bin_27_GM001821

16. Amylomaltase (maltotriose) (AMALT1), EC 2.4.1.25
   Maltose + Maltotriose -> D-Glucose + Maltotetraose  (cytosol)
   Genes: NP_bin_27_GM001323

17. Amylomaltase (maltotetraose) (AMALT2), EC 2.4.1.25
   Maltose + Maltotetraose -> D-Glucose + Maltopentaose  (cytosol)
   Genes: NP_bin_27_GM001323

18. Amylomaltase (maltopentaose) (AMALT3), EC 2.4.1.25
   Maltose + Maltopentaose -> D-Glucose + Maltohexaose  (cytosol)
   Genes: NP_bin_27_GM001323

19. Amylomaltase (maltohexaose) (AMALT4), EC 2.4.1.25
   Maltose + Maltohexaose -> D-Glucose + Maltoheptaose  (cytosol)
   Genes: NP_bin_27_GM001323

20. Maltodextrin phosphorylase (maltoheptaose) (MLTP3), EC 2.4.1.1
   Maltoheptaose + Phosphate <-> D-Glucose 1-phosphate + Maltohexaose  (cytosol)

21. Maltodextrin glucosidase (maltohexaose) (MLTG4), EC 3.2.1.20
   H2O + Maltohexaose -> D-Glucose + Maltopentaose  (cytosol)

22. Maltodextrin glucosidase (maltopentaose) (MLTG3), EC 3.2.1.20, 3.2.1.74
   H2O + Maltopentaose -> D-Glucose + Maltotetraose  (cytosol)

23. Maltodextrin glucosidase (maltotetraose) (MLTG2)
   H2O + Maltotetraose -> D-Glucose + Maltotriose  (cytosol)

24. Phenylacetate-CoA ligase (PACCOAL), EC 6.2.1.30
   ATP + CoA + Phenylacetic acid -> AMP + Phenylacetyl-CoA + Diphosphate  (cytosol)
   Genes: NP_bin_27_GM000690

25. Phenylacetyl-CoA thioesterase (PACOAT)
   H2O + Phenylacetyl-CoA -> CoA + H+ + Phenylacetic acid  (cytosol)

Genes: NP_bin_27_GM001175, NP_bin_27_GM001722, NP_bin_27_GM001323, NP_bin_27_GM000690, NP_bin_27_GM000448, NP_bin_27_GM000859, NP_bin_27_GM000408, NP_bin_27_GM000673, NP_bin_27_GM000798, NP_bin_27_GM001671, NP_bin_27_GM001806, NP_bin_27_GM001821